Pseudomonas_E_sp_S3_bc03 (TheMEMOLab/SalmonMicrobialGenomeAtlas_SMGA): Fructose and mannose metabolism
Organism: an organism or community that the file does not name
10 reactions and 12 genes.

reaction | equation | compartment | EC | gene rule | PMID
FBA2: D-Fructose 1-Phosphate D-Glyceraldehyde-3-Phosphate-Lyase | D-Fructose 1-phosphate <=> Dihydroxyacetone phosphate + D-Glyceraldehyde | cytosol | 4.1.2.13 | Pseudomonas_E_sp._S3_bc03__testmultiplegenomes.RAST.CDS.3241 | -
MAN1PT: mannose-1-phosphate guanylyltransferase | GTP + proton + D-Mannose 1-phosphate => GDP-alpha-D-mannose(2-) + Diphosphate | cytosol | 2.7.7.13 | Pseudomonas_E_sp._S3_bc03__testmultiplegenomes.RAST.CDS.1719 or Pseudomonas_E_sp._S3_bc03__testmultiplegenomes.RAST.CDS.2816 | -
ALGD: GDP-D-mannose:NAD+ 6-oxidoreductase | GDP-alpha-D-mannose(2-) + Water + 2 Nicotinamide adenine dinucleotide <=> GDP-D-mannuronate + 3 proton + 2 Nicotinamide adenine dinucleotide - reduced | cytosol | - | Pseudomonas_E_sp._S3_bc03__testmultiplegenomes.RAST.CDS.1708 | -
GMAND: GDP-D-Mannose Dehydratase | GDP-alpha-D-mannose(2-) => GDP-4-dehydro-6-deoxy-alpha-D-mannose(2-) + Water | cytosol | 4.2.1.47 | Pseudomonas_E_sp._S3_bc03__testmultiplegenomes.RAST.CDS.2818 or Pseudomonas_E_sp._S3_bc03__testmultiplegenomes.RAST.CDS.2817 | -
MAN1PT2: Mannose-1-Phosphate Guanylyltransferase (GDP) | GDP + proton + D-Mannose 1-phosphate => GDP-alpha-D-mannose(2-) + hydrogenphosphate | cytosol | 2.7.7.22 | Pseudomonas_E_sp._S3_bc03__testmultiplegenomes.RAST.CDS.2816 or Pseudomonas_E_sp._S3_bc03__testmultiplegenomes.RAST.CDS.1719 | -
MANAD_D: D-mannitol dehydrogenase | D-Mannitol + Nicotinamide adenine dinucleotide <=> D-Fructose + proton + Nicotinamide adenine dinucleotide - reduced | cytosol | - | Pseudomonas_E_sp._S3_bc03__testmultiplegenomes.RAST.CDS.5748 | -
HEX7: Hexokinase (D-Fructose:ATP) | ATP + D-Fructose => ADP + D-Fructose 6-phosphate + proton | cytosol | 2.7.1.1, 2.7.1.4 | Pseudomonas_E_sp._S3_bc03__testmultiplegenomes.RAST.CDS.5746 | -
MAN6PI: Mannose-6-Phosphate Isomerase | D-Mannose 6-phosphate <=> D-Fructose 6-phosphate | cytosol | 5.3.1.8 | Pseudomonas_E_sp._S3_bc03__testmultiplegenomes.RAST.CDS.1719 or Pseudomonas_E_sp._S3_bc03__testmultiplegenomes.RAST.CDS.2117 or Pseudomonas_E_sp._S3_bc03__testmultiplegenomes.RAST.CDS.2816 | -
SBTPD: sorbitol-6-phosphate dehydrogenase | Nicotinamide adenine dinucleotide + D-Sorbitol 6-phosphate <=> D-Fructose 6-phosphate + proton + Nicotinamide adenine dinucleotide - reduced | cytosol | 1.1.1.140 | Pseudomonas_E_sp._S3_bc03__testmultiplegenomes.RAST.CDS.90 | -
PMANM: Phosphomannomutase | D-Mannose 1-phosphate <=> D-Mannose 6-phosphate | cytosol | 5.4.2.8 | Pseudomonas_E_sp._S3_bc03__testmultiplegenomes.RAST.CDS.2964 or Pseudomonas_E_sp._S3_bc03__testmultiplegenomes.RAST.CDS.4916 | -

Genes: Pseudomonas_E_sp._S3_bc03__testmultiplegenomes.RAST.CDS.1708, Pseudomonas_E_sp._S3_bc03__testmultiplegenomes.RAST.CDS.3241, Pseudomonas_E_sp._S3_bc03__testmultiplegenomes.RAST.CDS.2818, Pseudomonas_E_sp._S3_bc03__testmultiplegenomes.RAST.CDS.2817, Pseudomonas_E_sp._S3_bc03__testmultiplegenomes.RAST.CDS.5746, Pseudomonas_E_sp._S3_bc03__testmultiplegenomes.RAST.CDS.1719, Pseudomonas_E_sp._S3_bc03__testmultiplegenomes.RAST.CDS.2816, Pseudomonas_E_sp._S3_bc03__testmultiplegenomes.RAST.CDS.2117, Pseudomonas_E_sp._S3_bc03__testmultiplegenomes.RAST.CDS.5748, Pseudomonas_E_sp._S3_bc03__testmultiplegenomes.RAST.CDS.2964, Pseudomonas_E_sp._S3_bc03__testmultiplegenomes.RAST.CDS.4916, Pseudomonas_E_sp._S3_bc03__testmultiplegenomes.RAST.CDS.90